One subsystem of Lactobacillus satsumensis DSM 16230 = JCM 12392 (Tjmoutinho/Lactobacillus), a genome-scale metabolic model of Liquorilactobacillus satsumensis DSM 16230 = JCM 12392: 3 reactions and 2 genes.
The model file names no subsystems; reactions are grouped by the subsystem or pathway that their identifiers have in BiGG, VMH, KEGG or MetaCyc, so a group may be only a fragment of its pathway.

reaction | equation | compartment | EC | gene rule | PMID
L-3-Aminobutyryl-CoA ammonia-lyase | L-3-Aminobutyryl-CoA <-> NH3 + H+ + Crotonyl-CoA | cytosol | 4.3.1.14 | 1423801_._4_._peg_._1797 | -
6-Amino-2-oxohexanoate cyclation | 2-Oxo-6-aminocaproate -> H2O + H+ + delta1-Piperideine-2-carboxylate | cytosol | - | - | -
N2-(D-1-carboxylethyl)-L-lysine:NADP+ oxidoreductase (L-lysine-forming) | H2O + NADP + Lysopine <-> NADPH + Pyruvate + L-Lysine + H+ | cytosol | 1.5.1.16 | 1423801_._4_._peg_._2296 | -

Genes: 1423801_._4_._peg_._1797, 1423801_._4_._peg_._2296

Subsystem: Lysine degradation